Fatty acid degradation - Escherichia coli O145:H28 RM13514 (EHEC)
KEGG pathway ecoo00071
Organism: Escherichia coli O145:H28 RM13514 (EHEC) (Prokaryotes > Bacteria > Enterobacteria > Escherichia)
The steps and any description are KEGG's general ones. This genome's genes are matched to them by orthology.
Class: Metabolism > Lipid metabolism

beta-Oxidation (module M00087, complete in this genome)
1. Palmitoyl-CoA => trans-Hexadec-2-enoyl-CoA. Palmitoyl-CoA + FAD <=> trans-Hexadec-2-enoyl-CoA + FADH2 (R01279, EC 1.3.99.-). Catalysed by acyl-CoA dehydrogenase: fadE (ECRM13514_0233).
2. trans-Hexadec-2-enoyl-CoA <=> (S)-3-Hydroxyhexadecanoyl-CoA. (S)-3-Hydroxyhexadecanoyl-CoA <=> trans-Hexadec-2-enoyl-CoA + H2O (R04738, EC 4.2.1.17). Catalysed by enoyl-CoA hydratase: paaA (ECRM13514_1992); 3-hydroxyacyl-CoA dehydrogenase / enoyl-CoA hydratase / 3-hydroxybutyryl-CoA epimerase: fadJ (ECRM13514_3100); 3-hydroxyacyl-CoA dehydrogenase / enoyl-CoA hydratase / 3-hydroxybutyryl-CoA epimerase / enoyl-CoA isomerase: fadB (ECRM13514_4917).
3. (S)-3-Hydroxyhexadecanoyl-CoA <=> 3-Oxopalmitoyl-CoA. (S)-3-Hydroxyhexadecanoyl-CoA + NAD+ <=> 3-Oxopalmitoyl-CoA + NADH + H+ (R04737, EC 1.1.1.35). Catalysed by 3-hydroxyacyl-CoA dehydrogenase / enoyl-CoA hydratase / 3-hydroxybutyryl-CoA epimerase: fadJ; 3-hydroxyacyl-CoA dehydrogenase / enoyl-CoA hydratase / 3-hydroxybutyryl-CoA epimerase / enoyl-CoA isomerase: fadB.
4. 3-Oxopalmitoyl-CoA <=> Tetradecanoyl-CoA + Acetyl-CoA. Tetradecanoyl-CoA + Acetyl-CoA <=> CoA + 3-Oxopalmitoyl-CoA (R03991, EC 2.3.1.16). Catalysed by acetyl-CoA acyltransferase: fadI (ECRM13514_3101), fadA (ECRM13514_4916).
5. Tetradecanoyl-CoA => trans-Tetradec-2-enoyl-CoA. Tetradecanoyl-CoA + FAD <=> trans-Tetradec-2-enoyl-CoA + FADH2 (R03990, EC 1.3.99.-). Catalysed by acyl-CoA dehydrogenase: fadE.
6. trans-Tetradec-2-enoyl-CoA <=> (S)-3-Hydroxytetradecanoyl-CoA. (S)-3-Hydroxytetradecanoyl-CoA <=> trans-Tetradec-2-enoyl-CoA + H2O (R04740, EC 4.2.1.17). Catalysed by enoyl-CoA hydratase: paaA; 3-hydroxyacyl-CoA dehydrogenase / enoyl-CoA hydratase / 3-hydroxybutyryl-CoA epimerase: fadJ; 3-hydroxyacyl-CoA dehydrogenase / enoyl-CoA hydratase / 3-hydroxybutyryl-CoA epimerase / enoyl-CoA isomerase: fadB.
7. (S)-3-Hydroxytetradecanoyl-CoA <=> 3-Oxotetradecanoyl-CoA. (S)-3-Hydroxytetradecanoyl-CoA + NAD+ <=> 3-Oxotetradecanoyl-CoA + NADH (R04739, EC 1.1.1.35). Catalysed by 3-hydroxyacyl-CoA dehydrogenase / enoyl-CoA hydratase / 3-hydroxybutyryl-CoA epimerase: fadJ; 3-hydroxyacyl-CoA dehydrogenase / enoyl-CoA hydratase / 3-hydroxybutyryl-CoA epimerase / enoyl-CoA isomerase: fadB.
8. 3-Oxotetradecanoyl-CoA <=> Lauroyl-CoA + Acetyl-CoA. Lauroyl-CoA + Acetyl-CoA <=> CoA + 3-Oxotetradecanoyl-CoA (R03858, EC 2.3.1.16). Catalysed by acetyl-CoA acyltransferase: fadI, fadA.
9. Lauroyl-CoA => 2-trans-Dodecenoyl-CoA. Lauroyl-CoA + FAD <=> 2-trans-Dodecenoyl-CoA + FADH2 (R03857, EC 1.3.99.-). Catalysed by acyl-CoA dehydrogenase: fadE.
10. 2-trans-Dodecenoyl-CoA <=> (S)-3-Hydroxydodecanoyl-CoA. (S)-3-Hydroxydodecanoyl-CoA <=> 2-trans-Dodecenoyl-CoA + H2O (R04170, EC 4.2.1.17). Catalysed by enoyl-CoA hydratase: paaA; 3-hydroxyacyl-CoA dehydrogenase / enoyl-CoA hydratase / 3-hydroxybutyryl-CoA epimerase: fadJ; 3-hydroxyacyl-CoA dehydrogenase / enoyl-CoA hydratase / 3-hydroxybutyryl-CoA epimerase / enoyl-CoA isomerase: fadB.
11. (S)-3-Hydroxydodecanoyl-CoA <=> 3-Oxododecanoyl-CoA. (S)-3-Hydroxydodecanoyl-CoA + NAD+ <=> 3-Oxododecanoyl-CoA + NADH + H+ (R04741, EC 1.1.1.35). Catalysed by 3-hydroxyacyl-CoA dehydrogenase / enoyl-CoA hydratase / 3-hydroxybutyryl-CoA epimerase: fadJ; 3-hydroxyacyl-CoA dehydrogenase / enoyl-CoA hydratase / 3-hydroxybutyryl-CoA epimerase / enoyl-CoA isomerase: fadB.
12. 3-Oxododecanoyl-CoA <=> Decanoyl-CoA + Acetyl-CoA. Decanoyl-CoA + Acetyl-CoA <=> CoA + 3-Oxododecanoyl-CoA (R04742, EC 2.3.1.16). Catalysed by acetyl-CoA acyltransferase: fadI, fadA.
13. Decanoyl-CoA => trans-Dec-2-enoyl-CoA. Decanoyl-CoA + FAD <=> trans-Dec-2-enoyl-CoA + FADH2 (R04754, EC 1.3.99.-). Catalysed by acyl-CoA dehydrogenase: fadE.
14. trans-Dec-2-enoyl-CoA <=> (S)-Hydroxydecanoyl-CoA. (S)-Hydroxydecanoyl-CoA <=> trans-Dec-2-enoyl-CoA + H2O (R04744, EC 4.2.1.17). Catalysed by enoyl-CoA hydratase: paaA; 3-hydroxyacyl-CoA dehydrogenase / enoyl-CoA hydratase / 3-hydroxybutyryl-CoA epimerase: fadJ; 3-hydroxyacyl-CoA dehydrogenase / enoyl-CoA hydratase / 3-hydroxybutyryl-CoA epimerase / enoyl-CoA isomerase: fadB.
15. (S)-Hydroxydecanoyl-CoA <=> 3-Oxodecanoyl-CoA. Reaction R04743. No gene is listed for this step.
16. 3-Oxodecanoyl-CoA <=> Octanoyl-CoA + Acetyl-CoA. Octanoyl-CoA + Acetyl-CoA <=> CoA + 3-Oxodecanoyl-CoA (R03778, EC 2.3.1.16). Catalysed by acetyl-CoA acyltransferase: fadI, fadA.
17. Octanoyl-CoA => trans-Oct-2-enoyl-CoA. Octanoyl-CoA + FAD <=> trans-Oct-2-enoyl-CoA + FADH2 (R03777, EC 1.3.99.-). Catalysed by acyl-CoA dehydrogenase: fadE.
18. trans-Oct-2-enoyl-CoA <=> (S)-3-Hydroxyoctanoyl-CoA. (S)-3-Hydroxyoctanoyl-CoA <=> trans-Oct-2-enoyl-CoA + H2O (R04746, EC 4.2.1.17). Catalysed by enoyl-CoA hydratase: paaA; 3-hydroxyacyl-CoA dehydrogenase / enoyl-CoA hydratase / 3-hydroxybutyryl-CoA epimerase: fadJ; 3-hydroxyacyl-CoA dehydrogenase / enoyl-CoA hydratase / 3-hydroxybutyryl-CoA epimerase / enoyl-CoA isomerase: fadB.
19. (S)-3-Hydroxyoctanoyl-CoA <=> 3-Oxooctanoyl-CoA. (S)-3-Hydroxyoctanoyl-CoA + NAD+ <=> 3-Oxooctanoyl-CoA + NADH + H+ (R04745, EC 1.1.1.35). Catalysed by 3-hydroxyacyl-CoA dehydrogenase / enoyl-CoA hydratase / 3-hydroxybutyryl-CoA epimerase: fadJ; 3-hydroxyacyl-CoA dehydrogenase / enoyl-CoA hydratase / 3-hydroxybutyryl-CoA epimerase / enoyl-CoA isomerase: fadB.
20. 3-Oxooctanoyl-CoA <=> Hexanoyl-CoA + Acetyl-CoA. Hexanoyl-CoA + Acetyl-CoA <=> CoA + 3-Oxooctanoyl-CoA (R04747, EC 2.3.1.16). Catalysed by acetyl-CoA acyltransferase: fadI, fadA.
21. Hexanoyl-CoA => trans-Hex-2-enoyl-CoA. Hexanoyl-CoA + FAD <=> trans-Hex-2-enoyl-CoA + FADH2 (R04751, EC 1.3.99.-). Catalysed by acyl-CoA dehydrogenase: fadE.
22. trans-Hex-2-enoyl-CoA <=> (S)-Hydroxyhexanoyl-CoA. (S)-Hydroxyhexanoyl-CoA <=> trans-Hex-2-enoyl-CoA + H2O (R04749, EC 4.2.1.17). Catalysed by enoyl-CoA hydratase: paaA; 3-hydroxyacyl-CoA dehydrogenase / enoyl-CoA hydratase / 3-hydroxybutyryl-CoA epimerase: fadJ; 3-hydroxyacyl-CoA dehydrogenase / enoyl-CoA hydratase / 3-hydroxybutyryl-CoA epimerase / enoyl-CoA isomerase: fadB.
23. (S)-Hydroxyhexanoyl-CoA <=> 3-Oxohexanoyl-CoA. (S)-Hydroxyhexanoyl-CoA + NAD+ <=> 3-Oxohexanoyl-CoA + NADH + H+ (R04748, EC 1.1.1.35). Catalysed by 3-hydroxyacyl-CoA dehydrogenase / enoyl-CoA hydratase / 3-hydroxybutyryl-CoA epimerase: fadJ; 3-hydroxyacyl-CoA dehydrogenase / enoyl-CoA hydratase / 3-hydroxybutyryl-CoA epimerase / enoyl-CoA isomerase: fadB.
24. 3-Oxohexanoyl-CoA <=> Butanoyl-CoA + Acetyl-CoA. Acetyl-CoA + Butanoyl-CoA <=> CoA + 3-Oxohexanoyl-CoA (R01177, EC 2.3.1.16, 2.3.1.9). Catalysed by acetyl-CoA C-acetyltransferase: ECRM13514_1915, yqeF (ECRM13514_3709); acetyl-CoA acyltransferase: fadI, fadA.
25. Butanoyl-CoA => Crotonoyl-CoA. Butanoyl-CoA + FAD <=> FADH2 + Crotonoyl-CoA (R01175, EC 1.3.99.-). Catalysed by acyl-CoA dehydrogenase: fadE.
26. Crotonoyl-CoA <=> (S)-3-Hydroxybutanoyl-CoA. (S)-3-Hydroxybutanoyl-CoA <=> Crotonoyl-CoA + H2O (R03026, EC 4.2.1.17). Catalysed by enoyl-CoA hydratase: paaA; 3-hydroxyacyl-CoA dehydrogenase / enoyl-CoA hydratase / 3-hydroxybutyryl-CoA epimerase: fadJ; 3-hydroxyacyl-CoA dehydrogenase / enoyl-CoA hydratase / 3-hydroxybutyryl-CoA epimerase / enoyl-CoA isomerase: fadB.
27. (S)-3-Hydroxybutanoyl-CoA <=> Acetoacetyl-CoA. (S)-3-Hydroxybutanoyl-CoA + NAD+ <=> Acetoacetyl-CoA + NADH + H+ (R01975, EC 1.1.1.35). Catalysed by 3-hydroxyacyl-CoA dehydrogenase / enoyl-CoA hydratase / 3-hydroxybutyryl-CoA epimerase: fadJ; 3-hydroxyacyl-CoA dehydrogenase / enoyl-CoA hydratase / 3-hydroxybutyryl-CoA epimerase / enoyl-CoA isomerase: fadB.
28. Acetoacetyl-CoA <=> Acetyl-CoA. 2 Acetyl-CoA <=> CoA + Acetoacetyl-CoA (R00238, EC 2.3.1.16, 2.3.1.9). Catalysed by acetyl-CoA C-acetyltransferase: ECRM13514_1915, yqeF; acetyl-CoA acyltransferase: fadI, fadA.

Further reactions
Hexadecanoic acid <=> Palmitoyl-CoA. ATP + Hexadecanoic acid + CoA <=> AMP + Palmitoyl-CoA + Diphosphate (R01280, EC 6.2.1.3). Catalysed by long-chain-fatty-acid---CoA ligase: fadD (ECRM13514_2308).
(S)-3-Hydroxybutanoyl-CoA <=> (R)-3-Hydroxybutanoyl-CoA (R03276, EC 5.1.2.3). Catalysed by 3-hydroxyacyl-CoA dehydrogenase / enoyl-CoA hydratase / 3-hydroxybutyryl-CoA epimerase: fadJ; 3-hydroxyacyl-CoA dehydrogenase / enoyl-CoA hydratase / 3-hydroxybutyryl-CoA epimerase / enoyl-CoA isomerase: fadB.
Acyl-carrier protein + Long-chain fatty acid <=> Long-chain acyl-[acyl-carrier protein]. ATP + Long-chain fatty acid + Acyl-carrier protein <=> AMP + Diphosphate + Long-chain acyl-[acyl-carrier protein] (R01406, EC 6.2.1.20). Catalysed by acyl-[acyl-carrier-protein]-phospholipid O-acyltransferase / long-chain-fatty-acid--[acyl-carrier-protein] ligase: aas (ECRM13514_3700).
cis,cis-3,6-Dodecadienoyl-CoA <=> trans,cis-Lauro-2,6-dienoyl-CoA (R04756, EC 5.3.3.8). Catalysed by 3-hydroxyacyl-CoA dehydrogenase / enoyl-CoA hydratase / 3-hydroxybutyryl-CoA epimerase / enoyl-CoA isomerase: fadB.
Primary alcohol <=> Aldehyde. Primary alcohol + NAD+ <=> Aldehyde + NADH + H+ (R00623, EC 1.1.1.1). Catalysed by S-(hydroxymethyl)glutathione dehydrogenase / alcohol dehydrogenase: adhC (ECRM13514_0490); acetaldehyde dehydrogenase / alcohol dehydrogenase: adhE (ECRM13514_1607); alcohol dehydrogenase, propanol-preferring: adhP (ECRM13514_1924); alcohol dehydrogenase: yiaY (ECRM13514_4582).

Compounds on the reference map, across all species
CoA; Acetyl-CoA; Aldehyde; Butanoyl-CoA; Palmitoyl-CoA; Fatty acid; Primary alcohol; Acyl-carrier protein; Hexadecanoic acid; Acetoacetyl-CoA; Reduced rubredoxin; Oxidized rubredoxin; Glutarate; Hexadecanal; Glutaryl-CoA; Long-chain fatty acid; 1-Hexadecanol; Crotonoyl-CoA; (S)-3-Hydroxybutanoyl-CoA; Alkane; Lauroyl-CoA; Octanoyl-CoA; Tetradecanoyl-CoA; L-Palmitoylcarnitine; 2-trans-Dodecenoyl-CoA; omega-Hydroxy fatty acid; (R)-3-Hydroxybutanoyl-CoA; alpha-Hydroxy fatty acid; (S)-3-Hydroxyhexadecanoyl-CoA; 3-Oxopalmitoyl-CoA; (S)-3-Hydroxytetradecanoyl-CoA; 3-Oxotetradecanoyl-CoA; (S)-3-Hydroxydodecanoyl-CoA; 3-Oxododecanoyl-CoA; (S)-Hydroxydecanoyl-CoA; 3-Oxodecanoyl-CoA; (S)-3-Hydroxyoctanoyl-CoA; 3-Oxooctanoyl-CoA; (S)-Hydroxyhexanoyl-CoA; 3-Oxohexanoyl-CoA; Hexanoyl-CoA; trans-Hex-2-enoyl-CoA; trans-Hexadec-2-enoyl-CoA; trans-Tetradec-2-enoyl-CoA; Decanoyl-CoA; trans-Dec-2-enoyl-CoA; trans-Oct-2-enoyl-CoA; trans,cis-Lauro-2,6-dienoyl-CoA; cis,cis-3,6-Dodecadienoyl-CoA; Long-chain acyl-[acyl-carrier protein]

Modules complete in this genome
beta-Oxidation, acyl-CoA synthesis (M00086)
beta-Oxidation (M00087)

Related pathways
Citrate cycle (TCA cycle); Fatty acid biosynthesis; Glycerolipid metabolism; Glyoxylate and dicarboxylate metabolism; Butanoate metabolism
